One subsystem of mCADRE_iMiceBrain (BaloniLab/iMiceBrain), a genome-scale metabolic model of Mus musculus: 7 reactions and 4 genes.

reaction | equation | compartment | EC | gene rule | PMID
Dolichol phosphate flippase (uterus) | 0.1 Dolichyl Phosphate [endoplasmic_reticulum] => 0.1 Dolichyl Phosphate [cytoplasm] | several | - | - | -
Dolichyl-phosphate D-mannosyltransferase (uterus) | 0.1 Dolichyl Phosphate + Guanosine-Diphosphate-Alpha-D-Mannose => GDP + 0.1 Dolichyl Phosphate D-Mannose, Human Uterine Homolog | cytoplasm | - | Dpm3 and Dpm2 and Dpm1 | -
Dolichol-phosphate mannose flippase (uterus) | 0.1 Dolichyl Phosphate D-Mannose, Human Uterine Homolog [cytoplasm] => 0.1 Dolichyl Phosphate D-Mannose, Human Uterine Homolog [endoplasmic_reticulum] | several | - | - | -
UDPglucose:dolichyl-phosphate beta-D-glucosyltransferase (liver) | 0.1 Dolichyl Phosphate + Uridine-5'-Diphosphate-Glucose => Uridine Diphosphate + 0.1 Dolichyl Beta-D-Glucosyl Phosphate, Human Liver Homolog | cytoplasm | - | Alg5 | -
Dolichyl beta-D-glucosyl phosphate flippase (liver) | 0.1 Dolichyl Beta-D-Glucosyl Phosphate, Human Liver Homolog [cytoplasm] => 0.1 Dolichyl Beta-D-Glucosyl Phosphate, Human Liver Homolog [endoplasmic_reticulum] | several | - | - | -
Dolichyl-beta-D-glucosyl-phosphate dolichylphosphohydrolase (liver) | H2O + 0.1 Dolichyl Beta-D-Glucosyl Phosphate, Human Liver Homolog => H+ + D-Glucose + 0.1 Dolichyl Phosphate | endoplasmic_reticulum | - | - | -
Trans,trans,cis-geranylgeranyl diphosphate synthase | Farnesyl Diphosphate + Isopentenyl Diphosphate => Diphosphate + Trans,Trans,Cis-Geranylgeranyl Diphosphate | cytoplasm | 2.5.1.- | - | -

Subsystem: N-glycan synthesis